Galactose metabolism in Escherichia coli 95 0083
Subsystem of AGORA2 Escherichia coli 95 0083, a genome-scale metabolic model of Escherichia coli 95 0083, version 2.01. It holds 15 reactions and 21 genes.

reaction | equation | compartment | EC | gene rule | PMID
DDPGALA: 2-dehydro-3-deoxy-6-phosphogalactonate aldolase | 2-Dehydro-3-deoxy-D-galactonate 6-phosphate <-> Glyceraldehyde 3-phosphate + Pyruvate | cytosol | 4.1.2.21 | EC950083_RS06955 | -
TGBPA: Tagatose-bisphosphate aldolase | D-Tagatose 1,6-biphosphate <-> Dihydroxyacetone phosphate + Glyceraldehyde 3-phosphate | cytosol | 4.1.2.40 | EC950083_RS06570 | -
GAL6PI: galactose-6-phosphate isomerase | 6-Phospho-D-galactose <-> D-Tagatose 6-phosphate | cytosol | 5.3.1.26 | WP_000151715.1 or EC950083_RS22910 | -
GLTPD: Galactitol-1-phosphate dehydrogenase | Galactitol 1-phosphate + Nicotinamide adenine dinucleotide <-> proton + Nicotinamide adenine dinucleotide - reduced + D-Tagatose 6-phosphate | cytosol | 1.1.1.251 | (EC950083_RS11965 or WP_000844219.1) or (EC950083_RS11965 or WP_000844219.1) | -
GTLPOR: galactitol-1-phosphate:NAD+ oxidoreductase | Galactitol 1-phosphate + Nicotinamide adenine dinucleotide <-> L-Tagatose 6-phosphate + Nicotinamide adenine dinucleotide - reduced | cytosol | - | EC950083_RS11965 or WP_000844219.1 | -
KLGH: 3-Ketolactose galactohydrolase | 3-Ketolactose + Water <-> 3-Keto-beta-D-galactose + beta D-glucose | cytosol | - | WP_000177948.1 or EC950083_RS21535 | -
LACZ: b-galactosidase | Water + Lactose -> D-Galactose + D-glucose | cytosol | 3.2.1.23 | (EC950083_RS21535 or WP_000177948.1) or (EC950083_RS21535 or WP_000177948.1) | -
DGALOR: D-Galactose:NAD+ 1-oxidoreductase | D-Galactose + proton + Nicotinamide adenine dinucleotide - reduced <-> galactitol + Nicotinamide adenine dinucleotide | cytosol | - | WP_001186359.1 | -
GALOR: D-Galactose:NADP+ 1-Oxidoreductase | D-Galactose + proton + Nicotinamide adenine dinucleotide phosphate - reduced <-> galactitol + Nicotinamide adenine dinucleotide phosphate | cytosol | 1.1.1.21 | WP_001186359.1 | -
GALK: Galactokinase | ATP + D-Galactose -> ADP + D-galactopyranose 1-phosphate + proton | cytosol | 2.7.1.6 | WP_000053415.1 or EC950083_RS19595 | -
GALT: Galactose-1-Phosphate Uridylyltransferase | D-galactopyranose 1-phosphate + proton + UTP <-> Diphosphate + UDP-D-galactose(2-) | cytosol | 2.7.7.10, 2.7.7.64 | WP_000191541.1 or EC950083_RS19590 | -
UDPG4E: UDPglucose 4-Epimerase | UDPglucose <-> UDP-D-galactose(2-) | cytosol | 5.1.3.2 | EC950083_RS19585 or EC950083_RS12170 or WP_001265443.1 | -
UGLT: UDPglucose-Hexose-1-Phosphate Uridylyltransferase | D-galactopyranose 1-phosphate + UDPglucose <-> D-Glucose 1-phosphate + UDP-D-galactose(2-) | cytosol | 2.7.7.12 | - | -
GALU: UTP-Glucose-1-Phosphate Uridylyltransferase | D-Glucose 1-phosphate + proton + UTP <-> Diphosphate + UDPglucose | cytosol | 2.7.7.9 | EC950083_RS16120 or WP_000718995.1 or EC950083_RS12175 or WP_000183060.1 | -
LHAH: 1,4-Lactone hydroxyacylhydrolase | 1,4-Lactone + Water <-> 4-Hydroxyacid + proton | cytosol | - | WP_000635546.1 | -

Genes: EC950083_RS06955, WP_001186359.1, WP_000151715.1, EC950083_RS22910, WP_000053415.1, EC950083_RS19595, WP_000191541.1, EC950083_RS19590, EC950083_RS16120, WP_000718995.1, EC950083_RS12175, WP_000183060.1, EC950083_RS11965, WP_000844219.1, WP_000177948.1, EC950083_RS21535, WP_000635546.1, EC950083_RS06570, EC950083_RS19585, EC950083_RS12170, WP_001265443.1